3-chlorocatechol degradation II (ortho) in an organism or community that the file does not name
Subsystem of Rectum.out.p_ctg.gfa.seq.fa.len.linear.fa.bin.1402 (ParkinsonLab/ChickenGIT_modeling), a genome-scale metabolic model of an organism or community that the file does not name. It holds 3 reactions and 1 gene.

- H+ + NADH + Maleylacetate -> NAD + 3-Oxoadipate in the cytosol. 3-oxoadipate:NAD+ oxidoreductase (EC 1.3.1.32), encoded by Rectum_out_p_ctg_gfa_seq_fa_len_linear_f_113612_115018.
- H+ + NADPH + Maleylacetate -> NADP + 3-Oxoadipate in the cytosol. 3-oxoadipate:NADP+ oxidoreductase (EC 1.3.1.32), encoded by Rectum_out_p_ctg_gfa_seq_fa_len_linear_f_113612_115018.
- H+ + NADH + 5-Methylmaleylacetate -> NAD + 2-Methyl-3-oxoadipate in the cytosol. maleylacetate reductase (EC 1.3.1.32), encoded by Rectum_out_p_ctg_gfa_seq_fa_len_linear_f_113612_115018.